N-glycan degradation in Escherichia coli E1167
Subsystem of AGORA2 Escherichia coli E1167, a genome-scale metabolic model of Escherichia coli E1167, version 2.01. It holds 6 reactions and 6 genes.

- CMP-N-acetyl-beta-neuraminate(2-) + alpha-N-acetylneuraminosyl-(2->3)-beta-D-galactosyl-(1->4)-beta-D-glucosylceramide(1-) ⇌ CMP + GD3 + H+ in the cytosol. CMP-N-acetylneuraminate:alpha-N-acetylneuraminyl-2,3-beta-D-galactoside alpha-2,8-N-acetylneuraminyltransferase, encoded by ERBG_RS07395 or WP_000347235.1.
- alpha-N-Acetylneuraminyl-2,3-beta-D-galactosyl-R + CMP-N-acetyl-beta-neuraminate(2-) ⇌ alpha-N-Acetylneuraminyl-2,8-alpha-N-acetylneuraminyl-2,3-beta-D- galactosyl-R + CMP + H+ in the cytosol. CMP-N-acetylneuraminate:alpha-N-acetylneuraminyl-2,3-beta-D-galactoside alpha-2,8-N-acetylneuraminyltransferase, encoded by WP_000347235.1 or ERBG_RS07395.
- N-acetylneuraminate + GT1b ⇌ GQ1 + H2O in the cytosol. Acylneuraminyl hydrolase, encoded by WP_000871517.1.
- N-acetylneuraminate + D-galactosyl-N-acylsphingosine + H+ ⇌ N-Acetylneuraminyl-Galactosylceramide + H2O in the cytosol. Acylneuraminyl hydrolase, encoded by WP_000871517.1.
- ganglioside GM1 + H2O ⇌ N-Acetyl-D-galactosaminyl-1,4-beta-N-acetylneuraminyl-2,3-alpha-D- galactosyl-1,4-beta-D-glucosylceramide + D-Galactose in the cytosol. D-Galactosyl-N-acetyl-D-galactosaminyl-(N-acetylneuraminyl)-D- galactosyl-D-glucosylceramide galactohydrolase, encoded by ERBG_RS07750.
- D-Galactosyl-1,4-beta-D-glucosyl-R + UDP-D-galactose(2-) ⇌ D-Galactosyl-1,3-beta-D-galactosyl-1,4-beta-D-glucosyl-R + H+ + UDP in the cytosol. UDP-alpha-D-galactose:D-galactosyl-(1->4)-beta-D-glucosyl-R 3-beta-galactosyltransferase, encoded by ERBG_RS13990 or WP_000139659.1.

Genes: ERBG_RS07395, WP_000347235.1, WP_000871517.1, ERBG_RS07750, ERBG_RS13990, WP_000139659.1